Tetracycline biosynthesis in Escherichia coli O104:H4 (strain 2011C-3493)
Subsystem of Path2Models BMID000000142093, a genome-scale metabolic model of Escherichia coli O104:H4 (strain 2011C-3493). It holds 1 reaction and 4 genes.
The model assigns no subsystems; reactions are grouped by the KEGG pathway of their KEGG reaction, so a group may be only a fragment of its pathway. Arrows are two-way because the pipeline did not curate directions.

reaction | equation | compartment | EC | gene rule | PMID
Acetyl-CoA:carbon-dioxide ligase (ADP-forming) | H(+) + malonyl-CoA(5-) + ADP + phosphate ⇌ acetyl-CoA(4-) + ATP + bicarbonate | intracellular | 6.4.1.2 | O3K_02685 or O3K_02690 or O3K_07915 or O3K_20645 | -